KBase model GCF_000014885.1: Lipopolysaccharide biosynthesis
Organism: Shewanella piezotolerans WP3
18 reactions and 13 genes.
The model file names no subsystems; reactions are grouped by the subsystem or pathway that their identifiers have in BiGG, VMH, KEGG or MetaCyc, so a group may be only a fragment of its pathway.

1. phosphoenolpyruvate:D-arabinose-5-phosphate C-(1-carboxyvinyl)transferase (phosphate-hydrolysing, 2-carboxy-2-oxoethyl-forming) (rxn02331_c0), EC 2.5.1.55, 4.1.2.16
   H2O + Phosphoenolpyruvate + D-Arabinose5-phosphate => Phosphate + 3-Deoxy-D-manno-octulosonate8-phosphate  (cytosol)
   Genes: SWP_RS05035
   KEGG R03254

2. 3-Deoxy-D-manno-octulosonate-8-phosphate 8-phosphohydrolase (rxn02404_c0), EC 3.1.3.45
   H2O + 3-Deoxy-D-manno-octulosonate8-phosphate => Phosphate + KDO  (cytosol)
   Genes: SWP_RS03015
   KEGG R03350

3. CTP:3-deoxy-D-manno-octulosonate cytidylyltransferase (rxn02405_c0), EC 2.7.7.38
   CTP + KDO => PPi + H+ + CMP-KDO  (cytosol)
   Genes: SWP_RS12190
   KEGG R03351

4. CMP-3-deoxy-D-manno-oct-2-ulosonate:lipid IVA 3-deoxy-D-manno-oct-2-ulosonate transferase (rxn03182_c0), EC 2.4.99.12
   CMP-KDO + Lipid IV(A) => CMP + H+ + KDO-lipid IV(A)  (cytosol)
   KEGG R04658

5. CMP-3-deoxy-D-manno-oct-2-ulosonate:(KDO)-lipid IVA 3-deoxy-D-manno-oct-2-ulosonate transferase (rxn03439_c0), EC 2.4.99.13
   CMP-KDO + KDO-lipid IV(A) => CMP + H+ + kdo2-lipid iva  (cytosol)
   KEGG R06285

6. Endotoxin Synthesis (lauroyl transferase) (rxn06865_c0), EC 2.3.1.-, 2.3.1.241
   kdo2-lipid iva + Dodecanoyl-ACP => Lauroyl-KDO2-lipid IV(A) + ACP  (cytosol)
   Genes: SWP_RS13505 and SWP_RS03705
   KEGG R05146

7. Endotoxin Synthesis (myristoyl transferase) (rxn06848_c0), EC 2.3.1.-
   Lauroyl-KDO2-lipid IV(A) + Myristoyl-ACP => kdo2-lipid a + ACP  (cytosol)
   KEGG R05075

8. (R)-3-Hydroxytetradecanoly-[acyl-carrier-protein]:UDP-N-acetyl-glucosamine 3-O-(3-hydroxytetradecanoyl)transferase (rxn06729_c0), EC 2.3.1.129
   UDP-N-acetylglucosamine + H+ + HMA => UDP-3-O-(beta-hydroxymyristoyl)-N-acetylglucosamine + ACP  (cytosol)
   Genes: SWP_RS15670
   KEGG R04567

9. UDP-3-O-[(3R)-3-hydroxymyristoyl]-N-acetylglucosamine amidohydrolase (rxn03146_c0), EC 3.5.1.108
   H2O + UDP-3-O-(beta-hydroxymyristoyl)-N-acetylglucosamine <=> Acetate + UDP-3-O-(beta-hydroxymyristoyl)-D-glucosamine  (cytosol)
   Genes: SWP_RS10000
   KEGG R04587

10. (3R)-3-hydroxymyristoyl-[acyl-carrier protein]:UDP-3-O-[(3R)-3-hydroxymyristoyl]-alpha-D-glucosamine N-acetyltransferase (rxn06723_c0), EC 2.3.1.191
   UDP-3-O-(beta-hydroxymyristoyl)-D-glucosamine + HMA => UDP-2,3-bis(3-hydroxytetradecanoyl)glucosamine + ACP  (cytosol)
   Genes: SWP_RS15680
   KEGG R04550

11. UDP-2,3-bis(3-hydroxytetradecanoyl)glucosamine:2,3-bis-(3-hydroxytetradecanoyl)-alpha-D-glucosaminyl-1-phosphate 2,3-bis(3-hydroxytetradecanoyl)-glucosaminyltransferase (rxn03159_c0), EC 2.4.1.182
   UDP-2,3-bis(3-hydroxytetradecanoyl)glucosamine + Lipid X <=> UDP + Lipid A disaccharide  (cytosol)
   Genes: SWP_RS15665
   KEGG R04606

12. ATP:2,3,2',3'-tetrakis(3-hydroxytetradecanoyl)-D-glucosaminyl-beta-D-1,6-glucosaminyl-alpha-phosphate 4-O'-phosphotransferase (rxn03181_c0), EC 2.7.1.130
   ATP + Lipid A disaccharide <=> ADP + H+ + Lipid IV(A)  (cytosol)
   Genes: SWP_RS10190
   KEGG R04657

13. UDP-2,3-bis[(3R)-3-hydroxymyristoyl]-alpha-D-glucosamine 2,3-bis[(3R)-3-hydroxymyristoyl]-beta-D-glucosaminyl 1-phosphate phosphohydrolase (rxn03130_c0), EC 3.6.1.54
   H2O + UDP-2,3-bis(3-hydroxytetradecanoyl)glucosamine => 2 H+ + UMP + Lipid X  (cytosol)
   Genes: SWP_RS14645
   KEGG R04549

14. D-glycero-beta-D-manno-heptose-7-phosphate aldose-ketose-isomerase (rxn03917_c0), EC 5.3.1.28
   Sedoheptulose7-phosphate => D-Glycero-D-manno-heptose7-phosphate  (cytosol)
   KEGG R09768

15. ATP:D-glycero-beta-D-manno-heptose 7-phosphate 1-phosphotransferase (rxn03918_c0), EC 2.7.1.167
   ATP + D-Glycero-D-manno-heptose7-phosphate => ADP + H+ + D-Glycero-D-manno-heptose1-7-bisphosphate  (cytosol)
   KEGG R05646

16. D-glycero-beta-D-manno-heptose 1,7-bisphosphate 7-phosphohydrolase (rxn03919_c0), EC 3.1.3.82
   H2O + D-Glycero-D-manno-heptose1-7-bisphosphate => Phosphate + D-Glycero-D-manno-heptose1-phosphate  (cytosol)
   Genes: SWP_RS08815
   KEGG R05647

17. ATP:D-glycero-beta-D-manno-heptose 1-phosphate adenylyltransferase (rxn03916_c0), EC 2.7.7.70
   ATP + D-Glycero-D-manno-heptose1-phosphate => PPi + ADP-D-glycero-D-manno-heptose  (cytosol)
   KEGG R05644

18. ADP-D-glycero-D-manno-heptose 6-epimerase (rxn03511_c0), EC 5.1.3.20
   ADP-D-glycero-D-manno-heptose <=> ADP-L-glycero-D-manno-heptose  (cytosol)
   Genes: SWP_RS22385
   KEGG R05176

Genes: SWP_RS10190, SWP_RS05035, SWP_RS03015, SWP_RS08815, SWP_RS15665, SWP_RS15680, SWP_RS10000, SWP_RS12190, SWP_RS13505, SWP_RS03705, SWP_RS15670, SWP_RS14645, SWP_RS22385